Organism: Rattus norvegicus
Category: Metabolic

Summary
A triglyceride (TG, triacylglycerol, TAG, or triacylglyceride) is an ester derived from glycerol and three fatty acids. Triglycerides are the main constituents of body fat in humans and other animals, as well as vegetable fat. They are also present in the blood to enable the bidirectional transference of adipose fat and blood glucose from the liver, and are a major component of human skin oils (Wikipedia). De novo biosynthesis of triglycerides is also known as the phosphatidic acid pathway, and it is mainly associated with the liver and adipose tissue. All membrane-localized enzymes are coloured dark green in the image. First, dihydroxyacetone phosphate (or glycerone phosphate) from glycolysis is used by the cytosolic enzyme glycerol-3-phosphate dehydrogenase [NAD(+)] to synthesize sn-glycerol 3-phosphate. Second, the mitochondrial outer membrane enzyme glycerol-3-phosphate acyltransferase esterifies an acyl-group to the sn-1 position of sn-glycerol 3-phosphate to form 1-acyl-sn-glycerol 3-phosphate (lysophosphatidic acid or LPA). The next three steps are localized to the endoplasmic reticulum membrane. The enzyme 1-acyl-sn-glycerol-3-phosphate acyltransferase converts LPA into phosphatidic acid (1,2-diacyl-sn-glycerol 3-phosphate) by esterifying an acyl-group to the sn-2 position of the glycerol backbone. Next, magnesium-dependent phosphatidate phosphatase catalyzes the conversion of phosphatidic acid into diacylglycerol. Last, the enzyme diacylglycerol O-acyltransferase synthesizes triacylglycerol from diacylglycerol and a fatty acyl-CoA.

Proteins
Glycerol-3-phosphate dehydrogenase [NAD(+)] (Gpd1l, D3ZAP9); Glycerol-3-phosphate acyltransferase 2, mitochondrial (Gpat2, D3ZI76); 1-acylglycerol-3-phosphate O-acyltransferase 1; Lipin 2; Diacylglycerol O-acyltransferase 1 (Dgat1, Q9ERM3)

Metabolites
Arachidonyl-CoA; Coenzyme A; DG(20:3(5Z,8Z,11Z)/20:3(8Z,11Z,14Z)/0:0); Dihomo-gamma-Linolenoyl-CoA; Dihydroxyacetone phosphate; Glycerol 3-phosphate; Hydrogen Ion; LPA(20:3(5Z,8Z,11Z)/0:0); Meadoyl-CoA; NAD; NADH; PA(20:3(5Z,8Z,11Z)/20:3(8Z,11Z,14Z)); Phosphate; TG(20:3(5Z,8Z,11Z)/20:3(8Z,11Z,14Z)/20:4(5Z,8Z,11Z,14Z)); Water

Reactions and transport
1. NADH + Dihydroxyacetone phosphate + Hydrogen Ion => NAD + Glycerol 3-phosphate; catalysed by Glycerol-3-phosphate dehydrogenase [NAD(+)], cytoplasmic (Gpd1l)
2. Meadoyl-CoA + Glycerol 3-phosphate => Coenzyme A + LPA(20:3(5Z,8Z,11Z)/0:0); catalysed by Glycerol-3-phosphate acyltransferase 2, mitochondrial (Gpat2)
3. Transport: LPA(20:3(5Z,8Z,11Z)/0:0) [Mitochondrial Outer Membrane] => LPA(20:3(5Z,8Z,11Z)/0:0) [Endoplasmic Reticulum Membrane]
4. Dihomo-gamma-Linolenoyl-CoA + LPA(20:3(5Z,8Z,11Z)/0:0) => Coenzyme A + PA(20:3(5Z,8Z,11Z)/20:3(8Z,11Z,14Z)); catalysed by 1-acylglycerol-3-phosphate O-acyltransferase 1
5. Water + PA(20:3(5Z,8Z,11Z)/20:3(8Z,11Z,14Z)) => DG(20:3(5Z,8Z,11Z)/20:3(8Z,11Z,14Z)/0:0) + Phosphate; catalysed by Lipin 2
6. DG(20:3(5Z,8Z,11Z)/20:3(8Z,11Z,14Z)/0:0) + Arachidonyl-CoA => Coenzyme A + TG(20:3(5Z,8Z,11Z)/20:3(8Z,11Z,14Z)/20:4(5Z,8Z,11Z,14Z)); catalysed by Diacylglycerol O-acyltransferase (Dgat1)

Linked pathways
Glycolysis via Dihydroxyacetone phosphate

Pathway: De Novo Triacylglycerol Biosynthesis TG(20:3(5Z,8Z,11Z)/20:3(8Z,11Z,14Z)/20:4(5Z,8Z,11Z,14Z)) (SMP0091880, PW092901)